A KEGG organism pathway
Organism: Hydrogenobaculum sp. SN (Prokaryotes > Bacteria > Aquificota > Hydrogenobaculum)
Derived from the reference map by orthology, which does not show that the pathway is active here.

[Reaction sequence 1]
(1) L-Aspartate => 4-Phospho-L-aspartate. ATP + L-Aspartate <=> ADP + 4-Phospho-L-aspartate (R00480, EC 2.7.2.4). Catalysed by aspartate kinase: HydSN_0800.
(2) 4-Phospho-L-aspartate => L-Aspartate 4-semialdehyde. L-Aspartate 4-semialdehyde + Orthophosphate + NADP+ <=> 4-Phospho-L-aspartate + NADPH + H+ (R02291, EC 1.2.1.11). Catalysed by aspartate-semialdehyde dehydrogenase: HydSN_0402.
(3) L-Aspartate 4-semialdehyde => (2S,4S)-4-Hydroxy-2,3,4,5-tetrahydrodipicolinate. L-Aspartate 4-semialdehyde + Pyruvate <=> (2S,4S)-4-Hydroxy-2,3,4,5-tetrahydrodipicolinate + H2O (R10147, EC 4.3.3.7). Catalysed by 4-hydroxy-tetrahydrodipicolinate synthase: HydSN_0351.
(4) (2S,4S)-4-Hydroxy-2,3,4,5-tetrahydrodipicolinate => 2,3,4,5-Tetrahydrodipicolinate. 2,3,4,5-Tetrahydrodipicolinate + NAD+ + H2O <=> (2S,4S)-4-Hydroxy-2,3,4,5-tetrahydrodipicolinate + NADH + H+ (R04198, EC 1.17.1.8). Catalysed by 4-hydroxy-tetrahydrodipicolinate reductase: HydSN_0073. Alternatively: 2,3,4,5-Tetrahydrodipicolinate + NADP+ + H2O <=> (2S,4S)-4-Hydroxy-2,3,4,5-tetrahydrodipicolinate + NADPH + H+ (R04199, EC 1.17.1.8). Catalysed by 4-hydroxy-tetrahydrodipicolinate reductase: HydSN_0073.
(5) 2,3,4,5-Tetrahydrodipicolinate <=> LL-2,6-Diaminoheptanedioate. LL-2,6-Diaminoheptanedioate + 2-Oxoglutarate <=> 2,3,4,5-Tetrahydrodipicolinate + L-Glutamate + H2O (R07613, EC 2.6.1.83). Catalysed by LL-diaminopimelate aminotransferase: HydSN_0485.
(6) LL-2,6-Diaminoheptanedioate <=> meso-2,6-Diaminoheptanedioate (R02735, EC 5.1.1.7). Catalysed by diaminopimelate epimerase: HydSN_1189.
(7) meso-2,6-Diaminoheptanedioate => L-Lysine. meso-2,6-Diaminoheptanedioate <=> L-Lysine + CO2 (R00451, EC 4.1.1.20). Catalysed by diaminopimelate decarboxylase: HydSN_0521.

[Further reactions]
- N-Succinyl-2-L-amino-6-oxoheptanedioate <=> N-Succinyl-LL-2,6-diaminoheptanedioate. N-Succinyl-LL-2,6-diaminoheptanedioate + 2-Oxoglutarate <=> N-Succinyl-2-L-amino-6-oxoheptanedioate + L-Glutamate (R04475, EC 2.6.1.17). Catalysed by acetylornithine/N-succinyldiaminopimelate aminotransferase: HydSN_1391.
- meso-2,6-Diaminoheptanedioate => UDP-N-acetylmuramoyl-L-alanyl-gamma-D-glutamyl-meso-2,6-diaminopimelate. ATP + UDP-N-acetylmuramoyl-L-alanyl-D-glutamate + meso-2,6-Diaminoheptanedioate <=> ADP + Orthophosphate + UDP-N-acetylmuramoyl-L-alanyl-gamma-D-glutamyl-meso-2,6-diaminopimelate (R02788, EC 6.3.2.13). Catalysed by UDP-N-acetylmuramoyl-L-alanyl-D-glutamate--2,6-diaminopimelate ligase: HydSN_1496.
- UDP-N-acetylmuramoyl-L-alanyl-gamma-D-glutamyl-meso-2,6-diaminopimelate => UDP-N-acetylmuramoyl-L-alanyl-D-glutamyl-6-carboxy-L-lysyl-D-alanyl-D-alanine. ATP + UDP-N-acetylmuramoyl-L-alanyl-gamma-D-glutamyl-meso-2,6-diaminopimelate + D-Alanyl-D-alanine <=> ADP + Orthophosphate + UDP-N-acetylmuramoyl-L-alanyl-D-glutamyl-6-carboxy-L-lysyl-D-alanyl-D-alanine (R04617, EC 6.3.2.10). Catalysed by UDP-N-acetylmuramoyl-tripeptide--D-alanyl-D-alanine ligase: HydSN_1381.
- L-Homoserine <=> L-Aspartate 4-semialdehyde. L-Homoserine + NAD+ <=> L-Aspartate 4-semialdehyde + NADH + H+ (R01773, EC 1.1.1.3). Catalysed by homoserine dehydrogenase: HydSN_1431.
- L-Homoserine <=> L-Aspartate 4-semialdehyde. L-Homoserine + NADP+ <=> L-Aspartate 4-semialdehyde + NADPH + H+ (R01775, EC 1.1.1.3). Catalysed by homoserine dehydrogenase: HydSN_1431.

The pathway described above: Lysine biosynthesis - Hydrogenobaculum sp. SN
KEGG pathway hys00300
Class: Metabolism > Amino acid metabolism

[Modules complete in this genome]
- Lysine biosynthesis, DAP aminotransferase pathway, aspartate => lysine (M00527)
